163_or_mb1_mdr_rdr_dp_mb2_lib_bz_fix (JorgeAEP/JorgeEspejel_MasterThesis): Alternate Carbon and Nitrogen source, Amines and Polyamines Metabolism
Organism: an organism or community that the file does not name
21 reactions and 33 genes.
The model file names no subsystems; reactions are grouped by the subsystem or pathway that their identifiers have in BiGG, VMH, KEGG or MetaCyc, so a group may be only a fragment of its pathway.

reaction | equation | compartment | EC | gene rule | PMID
Betaine-aldehyde dehydrogenase | Betaine aldehyde + H2O + NADP+ → Glycine betaine + 2 H+ + NADPH | cytosol | 1.2.1.8 | PLDIME_02652 or PLDIME_03459 | -
Glycine betaine demethylase | Glycine betaine + H2O + O2 → N,N-Dimethylglycine + Formaldehyde + Hydrogen peroxide | cytosol | - | PLDIME_02672 and PLDIME_02673 | -
Dimethylglycine dehydrogenase | N,N-Dimethylglycine + H2O + NAD+ ⇌ Formaldehyde + H+ + NADH + Sarcosine | cytosol | - | PLDIME_02679 and PLDIME_02680 | -
Sarcosine oxidase  tetrahydrofolate dependent | O2 + Sarcosine + 5,6,7,8-Tetrahydrofolate → Glycine + Hydrogen peroxide + 5,10-Methylenetetrahydrofolate | cytosol | - | PLDIME_02685 and PLDIME_02686 and PLDIME_02687 and PLDIME_02688 | -
CHOLINE-SULFATASE-RXN | Choline sulfate + H2O → Choline + H+ + Sulfate | cytosol | 3.1.6.6 | PLDIME_02121 | -
Carnitine 3 dehydrogenase | L-Carnitine + NAD+ → 3 dehydrocarnitine + H+ + NADH | cytosol | - | PLDIME_02663 | -
3 oxoacid CoA transferase  Succinyl CoA dehydrocarnitine | 3 dehydrocarnitine + Succinyl-CoA → 3 dehydrocarnitine coenzyme A + Succinate | cytosol | - | PLDIME_05908 and PLDIME_05909 | -
Glycine betaine CoA C acetyltransferase | CoA + 3 dehydrocarnitine coenzyme A ⇌ Acetyl-CoA + Glycine betaine coenzyme A | cytosol | - | PLDIME_02664 or PLDIME_03852 or PLDIME_05910 | -
Glycine betaine CoA thioesterase | Glycine betaine coenzyme A + H2O → CoA + Glycine betaine + H+ | cytosol | - | PLDIME_02662 | -
Putrescine Transaminase  pyruvate | Putrescine + Pyruvate → 4-Aminobutanal + L-Alanine | cytosol | - | PLDIME_02462 | -
Gamma glutamyl delta amino valeric acid hydrolase | Gamma glutamyl gamma delta Aminovalerate acid + H2O → 5-Aminopentanoate + L-Glutamate | cytosol | - | PLDIME_00393 or PLDIME_04504 | -
Gamma glutamyl cadaverine synthase | 1,5-Diaminopentane + ATP + L-Glutamate → ADP + Gamma glutamyl cadaverine synthase + H+ + Phosphate | cytosol | - | PLDIME_00704 or PLDIME_02459 or PLDIME_02461 or PLDIME_03681 or PLDIME_04505 or PLDIME_05336 or PLDIME_05719 | -
Gamma glutamyl cadaverine oxidase | Gamma glutamyl cadaverine synthase + H2O + O2 → Gamma glutamyl delta Aminopentanal + Hydrogen peroxide + Ammonium | cytosol | - | PLDIME_02341 or PLDIME_04236 or PLDIME_05338 or PLDIME_05721 | -
Gamma glutamyl delta aminovalerate dehydrogenase | Gamma glutamyl delta Aminopentanal + H2O + NAD+ ⇌ Gamma glutamyl gamma delta Aminovalerate acid + 2 H+ + NADH | cytosol | - | PLDIME_02336 | -
Gamma glutamyl diaminopropane synthase | 1 3 Diaminopropane + ATP + L-Glutamate → ADP + Gamma glutamyl diaminopropane + H+ + Phosphate | cytosol | - | PLDIME_00704 or PLDIME_02459 or PLDIME_02461 or PLDIME_03681 or PLDIME_04505 or PLDIME_05336 or PLDIME_05719 | -
Gamma glutamyl diaminopropane oxidase | Gamma glutamyl diaminopropane + H2O + O2 → Gamma glutamyl beta Aminopropion aldehyde + Hydrogen peroxide + Ammonium | cytosol | - | - | -
Gamma glutamyl beta aminopropionate dehydrogenase | Gamma glutamyl beta Aminopropion aldehyde + H2O + NAD+ ⇌ Gamma glutamyl gamma beta Aminopropionate + 2 H+ + NADH | cytosol | - | PLDIME_02336 | -
Gamma glutamyl beta aminopropionic acid hydrolase | Gamma glutamyl gamma beta Aminopropionate + H2O → Beta-Alanine + L-Glutamate | cytosol | - | PLDIME_00393 or PLDIME_04504 | -
Gamma glutamyl spermidine synthase | ATP + L-Glutamate + Spermidine → ADP + Gamma glutamyl spermidine + H+ + Phosphate | cytosol | - | PLDIME_05336 | -
Gamma glutamyl spermidine oxidase | Gamma glutamyl spermidine + H2O + O2 → 1 3 Diaminopropane + Gamma-glutamyl-gamma-butyraldehyde + Hydrogen peroxide | cytosol | - | PLDIME_02341 or PLDIME_04236 or PLDIME_05338 or PLDIME_05721 | -
Gamma glutamyl gamma aminobutyric acid dehydrogenase | Gamma-glutamyl-gamma-butyraldehyde + H2O + NAD+ ⇌ Gamma-glutamyl-gamma aminobutyric acid + 2 H+ + NADH | cytosol | - | PLDIME_02336 | -